Nucleotides and nucleic acids in an organism or community that the file does not name
Subsystem of C1R06 (sirno/niche_expansion_data), a genome-scale metabolic model of an organism or community that the file does not name. It holds 3 reactions and 4 genes.
The model file names no subsystems; reactions are grouped by the subsystem or pathway that their identifiers have in BiGG, VMH, KEGG or MetaCyc, so a group may be only a fragment of its pathway.

reaction | equation | compartment | EC | gene rule | PMID
Deoxycytidine kinase | ATP + Deoxycytidine → ADP + DCMP + H+ | cytosol | 2.7.1.145, 2.7.1.213, 2.7.1.74 | - | -
Phosphoribosylformylglycinamidine synthase | ATP + N2-Formyl-N1-(5-phospho-D-ribosyl)glycinamide + L-Glutamine + H2O → ADP + 2-(Formamido)-N1-(5-phospho-D-ribosyl)acetamidine + L-Glutamate + 2 H+ + Phosphate | cytosol | 6.3.5.3 | SEED_fig_6666666_304724_peg_1314 | -
Uricase | 2 H2O + O2 + Urate → Allantoin + CO2 + Hydrogen peroxide | cytosol | 1.7.3.3 | SEED_fig_6666666_304724_peg_224 or SEED_fig_6666666_304724_peg_714 or SEED_fig_6666666_304724_peg_716 | -